UMP biosynthesis III in an organism or community that the file does not name
Subsystem of MAGs_co_1157 (ParkinsonLab/ChickenGIT_modeling), a genome-scale metabolic model of an organism or community that the file does not name. It holds 3 reactions and 3 genes.

1. hydrogen-carbonate:L-glutamine amido-ligase (ADP-forming, carbamate-phosphorylating), EC 6.3.5.5, 2.7.2.9
   H2O + 2 ATP + L-Glutamine + H2CO3 => Phosphate + 2 H+ + 2 ADP + Carbamoylphosphate + L-Glutamate  (cytosol)
   Genes: MAGs_co_1157_fna2_63375_60217 and MAGs_co_1157_fna2_64429_63440

2. Carbamoyl-phosphate:L-aspartate carbamoyltransferase, EC 2.1.3.2
   Carbamoylphosphate + L-Aspartate <=> Phosphate + H+ + N-Carbamoyl-L-aspartate  (cytosol)
   Genes: MAGs_co_1157_fna10_14051_14950

3. rxn07456, EC 6.3.5.5, 2.7.2.9
   2 ATP + NH3 + H2CO3 => Phosphate + 2 H+ + 2 ADP + Carbamoylphosphate  (cytosol)
   Genes: MAGs_co_1157_fna2_63375_60217 and MAGs_co_1157_fna2_64429_63440